Purine synthesis in Salmonella enterica subsp enterica serovar Enteritidis str 58 6482
Subsystem of AGORA2 Salmonella enterica subsp enterica serovar Enteritidis str 58 6482, a genome-scale metabolic model of Salmonella enterica subsp enterica serovar Enteritidis str 58 6482, version 2.01. It holds 13 reactions and 12 genes.

1. adenylsuccinate lyase, EC 4.3.2.2
   N6-(1,2-Dicarboxyethyl)-AMP <=> AMP + Fumarate  (cytosol)
   Genes: SEEE6482_RS30885

2. adenylosuccinate lyase, EC 4.3.2.2
   (S)-2-[5-Amino-1-(5-phospho-D-ribosyl)imidazole-4-carboxamido]succinate <=> 5-Amino-1-(5-Phospho-D-ribosyl)imidazole-4-carboxamide + Fumarate  (cytosol)
   Genes: SEEE6482_RS30885

3. Phosphoribosylaminoimidazolecarboxamide Formyltransferase, EC 2.1.2.3
   10-Formyltetrahydrofolate + 5-Amino-1-(5-Phospho-D-ribosyl)imidazole-4-carboxamide <=> 5-Formamido-1-(5-phospho-D-ribosyl)imidazole-4-carboxamide + 5,6,7,8-Tetrahydrofolate  (cytosol)
   Genes: 1116476.3.4774_12.peg

4. IMP Cyclohydrolase, EC 2.1.2.3, 3.5.4.10
   H2O + IMP <=> 5-Formamido-1-(5-phospho-D-ribosyl)imidazole-4-carboxamide  (cytosol)
   Genes: 1116476.3.4774_12.peg

5. Glutamine Phosphoribosyldiphosphate Amidotransferase, EC 2.4.2.14
   L-glutamine + H2O + 5-Phospho-alpha-D-ribose 1-diphosphate => L-glutamate + Diphosphate + 5-Phospho-beta-D-ribosylamine  (cytosol)
   Genes: 1116476.3.418.peg

6. phosphoribosylglycinamide synthetase, EC 6.3.4.13
   ATP + Glycine + 5-Phospho-beta-D-ribosylamine => ADP + N1-(5-Phospho-D-ribosyl)glycinamide + H+ + phosphate  (cytosol)
   Genes: 1116476.3.4773.peg

7. phosphoribosylglycinamide formyltransferase, irreversible, EC 2.1.2.2
   10-Formyltetrahydrofolate + N1-(5-Phospho-D-ribosyl)glycinamide => N2-Formyl-N1-(5-phospho-D-ribosyl)glycinamide + H+ + 5,6,7,8-Tetrahydrofolate  (cytosol)
   Genes: 1116476.3.208_3.peg or 1116476.3.972_4.peg

8. Phosphoribosylformylglycinamidine Synthase, EC 6.3.5.3
   ATP + N2-Formyl-N1-(5-phospho-D-ribosyl)glycinamide + L-glutamine + H2O => ADP + 2-(Formamido)-N1-(5-phospho-D-ribosyl)acetamidine + L-glutamate + H+ + phosphate  (cytosol)
   Genes: 1116476.3.2940_5_6.peg or 1116476.3.2940_5_6.peg

9. phosphoribosylaminoimidazole synthase, EC 6.3.3.1
   ATP + 2-(Formamido)-N1-(5-phospho-D-ribosyl)acetamidine => ADP + 5-amino-1-(5-phospho-D-ribosyl)imidazole + 2 H+ + phosphate  (cytosol)
   Genes: 1116476.3.207_8.peg

10. Phosphoribosylaminoimidazole carboxylase, EC 4.1.1.21
   5-amino-1-(5-phospho-D-ribosyl)imidazole + ATP + Bicarbonate => 5-amino-1-(5-phospho-D-ribosyl)imidazole-4-carboxylate + ADP + H+ + phosphate  (cytosol)
   Genes: 1116476.3.4466_15.peg

11. phosphoribosylaminoimidazolesuccinocarboxamide synthase, EC 6.3.2.6
   5-amino-1-(5-phospho-D-ribosyl)imidazole-4-carboxylate + L-aspartate + ATP => (S)-2-[5-Amino-1-(5-phospho-D-ribosyl)imidazole-4-carboxamido]succinate + ADP + H+ + phosphate  (cytosol)
   Genes: 1116476.3.192_10.peg

12. GAR transformylase-T, EC 2.1.2.-
   ATP + Formate + N1-(5-Phospho-D-ribosyl)glycinamide => ADP + N2-Formyl-N1-(5-phospho-D-ribosyl)glycinamide + H+ + phosphate  (cytosol)
   Genes: SEEE6482_RS29125

13. Insosine Kinase, EC 2.7.1.73
   ATP + Inosine => ADP + H+ + IMP  (cytosol)
   Genes: SEEE6482_RS44970

Genes: SEEE6482_RS30885, 1116476.3.4774_12.peg, 1116476.3.4466_15.peg, 1116476.3.208_3.peg, 1116476.3.972_4.peg, SEEE6482_RS29125, 1116476.3.418.peg, SEEE6482_RS44970, 1116476.3.4773.peg, 1116476.3.207_8.peg, 1116476.3.192_10.peg, 1116476.3.2940_5_6.peg